Cell wall biosynthesis in Helicobacter pylori Hp A 27
Subsystem of AGORA2 Helicobacter pylori Hp A 27, a genome-scale metabolic model of Helicobacter pylori Hp A 27, version 2.01. It holds 35 reactions and 26 genes.
Reactions are grouped by the subsystem they have in other AGORA2 strains.

1. R07384 (CDPEAS)
   CMP + 2 H+ + Plasmenylethanolamine ⇌ 1-Alkenyl-2-acylglycerol + CDP-ethanolamine(1-)  (cytoplasm)
   Genes: DV47_RS04910 or WP_000967169.1

2. Ethanolamine ammonia-lyase (ETHAAL), EC 4.3.1.7
   Ethanolamine → Acetaldehyde + Ammonium  (cytoplasm)
   Genes: DV47_RS07685 or WP_000893902.1

3. glucosamine-1-phosphate N-acetyltransferase (G1PACT), EC 2.3.1.157
   Acetyl-CoA + D-Glucosamine 1-phosphate → N-Acetyl-D-glucosamine 1-phosphate + CoA + H+  (cytoplasm)
   Genes: 992057.3.661_5_4.peg

4. glutamine synthetase (uaaAgld) (GLNSP1), EC 6.3.1.2
   ATP + Ammonium + Undecaprenyl-diphospho-N-acetylmuramoyl-(N-acetylglucosamine)-L-alanyl-D-glutamyl-L-lysyl-D-alanyl-D-alanine → ADP + H+ + phosphate + Undecaprenyl-diphospho-N-acetylmuramoyl-(N-acetylglucosamine)-L-alanyl-D-glutaminyl-L-lysyl-D-alanyl-D-alanine  (cytoplasm)
   Genes: DV47_RS04995

5. Hexadecanoyl(palmitoyl)-glycerol-3-phosphate O-acyltransferase (HDG3PACT)
   Glycerol 3-phosphate + fa6coa,Iso-C16:0 CoA Isohexadecanoyl-CoA ⇌ 1-hexadecanoyl-sn-glycerol 3-phosphate + CoA  (cytoplasm)
   Genes: WP_001888205.1 or (DV47_RS03570 and DV47_RS09600)

6. phosphoglucosamine mutase (PGAMT), EC 5.4.2.10
   D-Glucosamine 1-phosphate ⇌ D-Glucosamine 6-phosphate  (cytoplasm)
   Genes: 992057.3.1244_3.peg or 992057.3.28_3.peg

7. Stearoyl-glycerol-3-phosphate O-acyltransferase (SGAT)
   Glycerol 3-phosphate + Stearoyl-CoA (n-C18:0CoA) → 1-octadecanoyl-sn-glycerol 3-phosphate + CoA  (cytoplasm)
   Genes: WP_001888205.1 or (DV47_RS03570 and DV47_RS09600)

8. Tetradecanoyl-CoA(myristoyl)-glycerol-3-phosphate O-acyltransferase (TDG3PACT)
   Glycerol 3-phosphate + Tetradecanoyl-CoA (n-C14:0CoA) ⇌ 1-tetradecanoyl-sn-glycerol 3-phosphate + CoA  (cytoplasm)
   Genes: WP_001888205.1 or (DV47_RS03570 and DV47_RS09600)

9. DTDP-4-Dehydrorhamnose 3, 5-Epimerase (TDPDRE), EC 5.1.3.13
   dTDP-4-dehydro-6-deoxy-alpha-D-glucose(2-) → dTDP-4-dehydro-6-deoxy-L-mannose(2-)  (cytoplasm)

10. myristoyl-lipoteichoic acid synthesis (n=24), linked, N-acetylglucosamine substituted (TECA5S140), EC 2.7.8.-
   Myristoyllipoteichoic acid (n=24), linked, unsubstituted + 24 UDP-N-acetyl-alpha-D-glucosamine(2-) ⇌ 24 H+ + Myristoyllipoteichoic acid (n=24), linked, N-acetyl-D-glucosamine + 24 UDP  (cytoplasm)
   Genes: DV47_RS10050

11. palmitoyl-lipoteichoic acid synthesis (n=24), linked, N-acetylglucosamine substituted (TECA5S160), EC 2.7.8.-
   Palmitoyllipoteichoic acid (n=24), linked, unsubstituted + 24 UDP-N-acetyl-alpha-D-glucosamine(2-) ⇌ 24 H+ + Palmitoyllipoteichoic acid (n=24), linked, N-acetyl-D-glucosamine + 24 UDP  (cytoplasm)
   Genes: DV47_RS10050

12. stearoyl-lipoteichoic acid synthesis (n=24), linked, N-acetylglucosamine substituted (TECA5S180), EC 2.7.8.-
   Stearoyllipoteichoic acid (n=24), linked, unsubstituted + 24 UDP-N-acetyl-alpha-D-glucosamine(2-) ⇌ 24 H+ + Stearoyllipoteichoic acid (n=24), linked, N-acetyl-D-glucosamine + 24 UDP  (cytoplasm)
   Genes: DV47_RS10050

13. anteisopentadecanoyl-lipoteichoic acid synthesis (n=24), linked, N-acetylglucosamine substituted (TECA5SAI15), EC 2.7.8.-
   Anteisopentadecanoyllipoteichoic acid (n=24), linked, unsubstituted + 24 UDP-N-acetyl-alpha-D-glucosamine(2-) ⇌ Anteisopentadecanoyllipoteichoic acid (n=24), linked, N-acetyl-D-glucosamine + 24 H+ + 24 UDP  (cytoplasm)
   Genes: DV47_RS10050

14. anteisoheptadecanoyl-lipoteichoic acid synthesis (n=24), linked, N-acetylglucosamine substituted (TECA5SAI17), EC 2.7.8.-
   Anteisoheptadecanoyllipoteichoic acid (n=24), linked, unsubstituted + 24 UDP-N-acetyl-alpha-D-glucosamine(2-) ⇌ Anteisoheptadecanoyllipoteichoic acid (n=24), linked, N-acetyl-D-glucosamine + 24 H+ + 24 UDP  (cytoplasm)
   Genes: DV47_RS10050

15. isotetradecanoyl-lipoteichoic acid synthesis (n=24), linked, N-acetylglucosamine substituted (TECA5SI14), EC 2.7.8.-
   Isotetradecanoyllipoteichoic acid (n=24), linked, unsubstituted + 24 UDP-N-acetyl-alpha-D-glucosamine(2-) ⇌ 24 H+ + Isotetradecanoyllipoteichoic acid (n=24), linked, N-acetyl-D-glucosamine + 24 UDP  (cytoplasm)
   Genes: DV47_RS10050

16. isopentadecanoyl-lipoteichoic acid synthesis (n=24), linked, N-acetylglucosamine substituted (TECA5SI15), EC 2.7.8.-
   Isopentadecanoyllipoteichoic acid (n=24), linked, unsubstituted + 24 UDP-N-acetyl-alpha-D-glucosamine(2-) ⇌ 24 H+ + Isopentadecanoyllipoteichoic acid (n=24), linked, N-acetyl-D-glucosamine + 24 UDP  (cytoplasm)
   Genes: DV47_RS10050

17. isohexadecanoyl-lipoteichoic acid synthesis (n=24), linked, N-acetylglucosamine substituted (TECA5SI16), EC 2.7.8.-
   Isohexadecanoyllipoteichoic acid (n=24), linked, unsubstituted + 24 UDP-N-acetyl-alpha-D-glucosamine(2-) ⇌ 24 H+ + Isohexadecanoyllipoteichoic acid (n=24), linked, N-acetyl-D-glucosamine + 24 UDP  (cytoplasm)
   Genes: DV47_RS10050

18. isoheptadecanoyl-lipoteichoic acid synthesis (n=24), linked, N-acetylglucosamine substituted (TECA5SI17), EC 2.7.8.-
   Isoheptadecanoyllipoteichoic acid (n=24), linked, unsubstituted + 24 UDP-N-acetyl-alpha-D-glucosamine(2-) ⇌ 24 H+ + Isoheptadecanoyllipoteichoic acid (n=24), linked, N-acetyl-D-glucosamine + 24 UDP  (cytoplasm)
   Genes: DV47_RS10050

19. UDP-N-acetylenolpyruvoylglucosamine reductase (UAPGR), EC 1.1.1.158
   H+ + NADPH + UDP-N-acetyl-3-O-(1-carboxyvinyl)-D-glucosamine → NADP+ + UDP-N-acetylmuramate  (cytoplasm)
   Genes: WP_000890996.1 or DV47_RS09135

20. UDP-N-acetylmuramoyl-L-alanine synthetase (UAMAS), EC 6.3.2.8
   L-alanine + ATP + UDP-N-acetylmuramate → ADP + H+ + phosphate + UDP-N-acetylmuramoyl-L-alanine  (cytoplasm)
   Genes: DV47_RS05500 or WP_000897535.1

21. UDP-N-acetylmuramoyl-L-alanyl-D-glutamate synthetase (UAMAGS), EC 6.3.2.9
   ATP + D-Glutamate + UDP-N-acetylmuramoyl-L-alanine → ADP + H+ + phosphate + UDP-N-acetylmuramoyl-L-alanyl-D-glutamate  (cytoplasm)
   Genes: DV47_RS04915 or WP_000703463.1

22. UDP-N-acetylmuramoyl-L-alanyl-D-glutamate:L-lysine ligase (AMAGLL)
   ATP + L-lysine + UDP-N-acetylmuramoyl-L-alanyl-D-glutamate ⇌ ADP + H+ + phosphate + UDP-N-acetylmuramoyl-L-alanyl-alpha-D-glutamyl-L-lysine  (cytoplasm)
   Genes: WP_000816573.1 or DV47_RS06130

23. UDP-N-acetylmuramoyl-L-alanyl-D-glutamyl-meso-2,6-diaminopimelate synthetase (UAAGDS), EC 6.3.2.13
   meso-2,6-Diaminoheptanedioate + ATP + UDP-N-acetylmuramoyl-L-alanyl-D-glutamate → ADP + H+ + phosphate + UDP-N-acetylmuramoyl-L-alanyl-D-gamma-glutamyl-meso-2,6-diaminopimelate  (cytoplasm)
   Genes: DV47_RS09525

24. UDP-N-acetylmuramoyl-L-alanyl-D-glutamyl-meso-2,6-diaminopimeloyl-D-alanyl-D-alanine synthetase (UGMDDS), EC 6.3.2.15
   D-Alanyl-D-alanine + ATP + UDP-N-acetylmuramoyl-L-alanyl-D-gamma-glutamyl-meso-2,6-diaminopimelate → ADP + H+ + phosphate + UDP-N-acetylmuramoyl-L-alanyl-D-glutamyl-meso-2,6-diaminopimeloyl-D-alanyl-D-alanine  (cytoplasm)

25. phospho-N-acetylmuramoyl-pentapeptide-transferase (meso-2,6-diaminopimelate) (PAPPT3), EC 2.7.8.13
   Undecaprenyl phosphate + UDP-N-acetylmuramoyl-L-alanyl-D-glutamyl-meso-2,6-diaminopimeloyl-D-alanyl-D-alanine → Undecaprenyl-diphospho-N-acetylmuramoyl-L-alanyl-D-glutamyl-meso-2,6-diaminopimeloyl-D-alanyl-D-alanine + UMP  (cytoplasm)
   Genes: WP_000967169.1 or DV47_RS04910

26. UDP-N-acetylglucosamine-N-acetylmuramyl-(pentapeptide)pyrophosphoryl-undecaprenol N-acetylglucosamine transferase (UAGPT3), EC 2.4.1.227
   UDP-N-acetyl-alpha-D-glucosamine(2-) + Undecaprenyl-diphospho-N-acetylmuramoyl-L-alanyl-D-glutamyl-meso-2,6-diaminopimeloyl-D-alanyl-D-alanine → H+ + Undecaprenyl-diphospho-N-acetylmuramoyl-(N-acetylglucosamine)-L-ala-D-glu-meso-2,6-diaminopimeloyl-D-ala-D-ala + UDP  (cytoplasm)
   Genes: WP_000666572.1 or DV47_RS07910

27. glutamine synthetase (uaagmda) (GLNSP3), EC 6.3.1.2
   ATP + Ammonium + Undecaprenyl-diphospho-N-acetylmuramoyl-(N-acetylglucosamine)-L-ala-D-glu-meso-2,6-diaminopimeloyl-D-ala-D-ala → ADP + H+ + phosphate + Undecaprenyl-diphospho-N-acetylmuramoyl-(N-acetylglucosamine)-L-alanyl-D-glutaminyl-meso-2,6-diaminopimeloyl-D-alanyl-D-alanine  (cytoplasm)
   Genes: DV47_RS04995

28. Peptidoglycan subunit synthesis (PEPGLY)
   Peptidoglycan polymer (n-1 subunits) + H+ + Undecaprenyl-diphospho-N-acetylmuramoyl-(N-acetylglucosamine)-L-ala-D-glu-meso-2,6-diaminopimeloyl-D-ala-D-ala → Peptidoglycan polymer (n subunits) + CO2 + Undecaprenyl diphosphate  (cytoplasm)
   Genes: DV47_RS05390

29. undecaprenyl-diphosphatase (UDCPDP), EC 3.6.1.27
   H2O + Undecaprenyl diphosphate → H+ + phosphate + Undecaprenyl phosphate  (cytoplasm)

30. UDP-N-acetylglucosamine:undecaprenylphosphate N-acetylglucosamine -1-phosphate transferase (ACGAMT), EC 2.7.8.33
   UDP-N-acetyl-alpha-D-glucosamine(2-) + Undecaprenyl phosphate → UMP + Undecaprenyl diphospho N-acetyl-glucosamine  (cytoplasm)
   Genes: DV47_RS10050

31. phospho-N-acetylmuramoyl-pentapeptide-transferase (gamma-glutamate) (PAPPT2), EC 2.7.8.13
   UDP-N-acetylmuramoyl-L-alanyl-gamma-D-glutamyl-L-lysyl-D-alanyl-D-alanine + Undecaprenyl phosphate → Undecaprenyl-diphospho-N-acetylmuramoyl-L-alanyl-gamma-D-glutamyl-L-lysyl-D-alanyl-D-alanine + UMP  (cytoplasm)
   Genes: WP_000967169.1 or DV47_RS04910

32. UDP-N-acetylglucosamine-N-acetylmuramyl-(pentapeptide)pyrophosphoryl-undecaprenol N-acetylglucosamine transferase (UAGPT2), EC 2.4.1.227
   Undecaprenyl-diphospho-N-acetylmuramoyl-L-alanyl-gamma-D-glutamyl-L-lysyl-D-alanyl-D-alanine + UDP-N-acetyl-alpha-D-glucosamine(2-) → H+ + Undecaprenyl-diphospho-N-acetylmuramoyl-(N-acetylglucosamine)-L-alanyl-gamma-D-glutamyl-L-lysyl-D-alanyl-D-alanine + UDP  (cytoplasm)
   Genes: WP_000666572.1 or DV47_RS07910

33. glutamine synthetase (uaaGgla) (GLNSP2), EC 6.3.1.2
   ATP + Ammonium + Undecaprenyl-diphospho-N-acetylmuramoyl-(N-acetylglucosamine)-L-alanyl-gamma-D-glutamyl-L-lysyl-D-alanyl-D-alanine → ADP + H+ + phosphate + Undecaprenyl-diphospho-N-acetylmuramoyl-(N-acetylglucosamine)-L-alanyl-D-isoglutaminyl-L-lysyl-D-alanyl-D-alanine  (cytoplasm)
   Genes: DV47_RS04995

34. Undecaprenyl diphosphate synthase (UDCPDPS), EC 2.5.1.31
   Farnesyl diphosphate + 8 Isopentenyl diphosphate → 8 Diphosphate + Undecaprenyl diphosphate  (cytoplasm)
   Genes: DV47_RS08265

35. URFGTT, EC 2.1.1.-
   2-Octaprenyl-6-methoxy-1,4-benzoquinone + S-Adenosyl-L-methionine → 2-Octaprenyl-3-methyl-6-methoxy-1,4-benzoquinone + S-Adenosyl-L-homocysteine + H+  (cytoplasm)
   Genes: 992057.3.1441_13.peg